One subsystem of Lactobacillus reuteri strain 484_39 (Tjmoutinho/Lactobacillus), a genome-scale metabolic model of Limosilactobacillus reuteri: 9 reactions and 8 genes.
The model file names no subsystems; reactions are grouped by the subsystem or pathway that their identifiers have in BiGG, VMH, KEGG or MetaCyc, so a group may be only a fragment of its pathway.

- ATP + Mevalonic acid <=> ADP + H+ + 5-phosphomevalonate in the cytosol. ATP:(R)-mevalonate 5-phosphotransferase (EC 2.7.1.36), encoded by 1598_._178_._peg_._1650 or 1598_._178_._peg_._1657.
- ATP + H+ + 5-phosphomevalonate <=> ADP + 5-diphosphomevalonate in the cytosol. ATP:(R)-5-phosphomevalonate phosphotransferase (EC 2.7.4.2), encoded by 1598_._178_._peg_._1652.
- ATP + 5-diphosphomevalonate => ADP + Phosphate + CO2 + Isopentenyldiphosphate in the cytosol. ATP:(R)-5-diphosphomevalonate carboxy-lyase (adding ATP; isopentenyl-diphosphate-forming) (EC 4.1.1.33), encoded by 1598_._178_._peg_._1651.
- Isopentenyldiphosphate <=> DMAPP in the cytosol. Isopentenyl-diphosphate delta3-delta2-isomerase (EC 5.3.3.2), encoded by 1598_._178_._peg_._1653.
- Isopentenyldiphosphate + DMAPP => PPi + H+ + Geranyldiphosphate in the cytosol. Dimethylallyl-diphosphate:isopentenyl-diphosphate (EC 2.5.1.1), encoded by 1598_._178_._peg_._1687.
- Isopentenyldiphosphate + Geranyldiphosphate => PPi + H+ + Farnesyldiphosphate in the cytosol. Geranyl-diphosphate:isopentenyl-diphosphate geranyltrans-transferase (EC 2.5.1.10), encoded by 1598_._178_._peg_._1687 or 1598_._178_._peg_._1687.
- 8 Isopentenyldiphosphate + Farnesyldiphosphate <=> 8 PPi + 8 H+ + Bactoprenyl diphosphate in the cytosol. Undecaprenyl diphosphate synthase (EC 2.5.1.31), encoded by 1598_._178_._peg_._826.
- 3 Isopentenyldiphosphate + Farnesyldiphosphate => 3 PPi + 3 H+ + all-trans-Hexaprenyl diphosphate in the cytosol. (2E,6E)-farnesyl-diphosphate:isopentenyl-diphosphate farnesyltranstransferase (adding 3 isopentenyl units) (EC 2.5.1.83), no gene assigned.
- 2 NAD + CoA + Mevalonic acid <=> 2 NADH + 2 H+ + HMG-CoA in the cytosol. (R)-Mevalonate:NAD+ oxidoreductase (CoA-acetylating) (EC 1.1.1.88), encoded by 1598_._178_._peg_._1478.

Genes: 1598_._178_._peg_._1653, 1598_._178_._peg_._1651, 1598_._178_._peg_._1650, 1598_._178_._peg_._1657, 1598_._178_._peg_._1478, 1598_._178_._peg_._1687, 1598_._178_._peg_._1652, 1598_._178_._peg_._826

Subsystem: Terpenoid backbone biosynthesis